Cardiolipin Biosynthesis CL(14:0/18:2(9Z,11Z)/19:0/i-19:0) (PW202725)

Organism: Homo sapiens
Category: Metabolic

Description
Cardiolipin (CL) is an important component of the inner mitochondrial membrane where it constitutes about 20% of the total lipid composition. It is essential for the optimal function of numerous enzymes that are involved in mitochondrial energy metabolism (Wikipedia). Cardiolipin biosynthesis occurs mainly in the mitochondria, but there also exists an alternative synthesis route for CDP-diacylglycerol that takes place in the endoplasmic reticulum. This second route may supplement this pathway. All membrane-localized enzymes are coloured dark green in the image. First, dihydroxyacetone phosphate (or glycerone phosphate) from glycolysis is used by the cytosolic enzyme glycerol-3-phosphate dehydrogenase [NAD(+)] to synthesize sn-glycerol 3-phosphate. Second, the mitochondrial outer membrane enzyme glycerol-3-phosphate acyltransferase esterifies an acyl-group to the sn-1 position of sn-glycerol 3-phosphate to form 1-acyl-sn-glycerol 3-phosphate (lysophosphatidic acid or LPA). Third, the enzyme 1-acyl-sn-glycerol-3-phosphate acyltransferase converts LPA into phosphatidic acid (PA or 1,2-diacyl-sn-glycerol 3-phosphate) by esterifying an acyl-group to the sn-2 position of the glycerol backbone. PA is then transferred to the inner mitochondrial membrane to continue cardiolipin synthesis. Fourth, magnesium-dependent phosphatidate cytidylyltransferase catalyzes the conversion of PA into CDP-diacylglycerol. Fifth, CDP-diacylglycerol--glycerol-3-phosphate 3-phosphatidyltransferase synthesizes phosphatidylglycerophosphate (PGP). Sixth, phosphatidylglycerophosphatase and protein-tyrosine phosphatase dephosphorylates PGP to form phosphatidylglycerol (PG). Last, cardiolipin synthase catalyzes the synthesis of cardiolipin by transferring a phosphatidyl group from a second CDP-diacylglycerol to PG. It requires a divalent metal cation cofactor.

References
PMID 16678169, PMID 21173190, PMID 22409430, PMID 18238778, PMID 16460752